Pathway: Sphingolipid metabolism - Acinetobacter sp. Tol 5
KEGG pathway aciz00600
Organism: Acinetobacter sp. Tol 5 (Prokaryotes > Bacteria > other Gammaproteobacteria > Acinetobacter)
Derived from the reference map by orthology, which does not show that the pathway is active here.
Class: Metabolism > Lipid metabolism

[Reactions]
- N-Acylsphingosine => Sphingosine. N-Acylsphingosine + H2O <=> Fatty acid + Sphingosine (R01494, EC 3.5.1.23). Catalysed by neutral ceramidase: TOL5_34610.
- Dihydroceramide => Sphinganine. Dihydroceramide + H2O <=> Fatty acid + Sphinganine (R06518, EC 3.5.1.23). Catalysed by neutral ceramidase: TOL5_34610.
- Phytoceramide => Phytosphingosine. Phytoceramide + H2O <=> Fatty acid + Phytosphingosine (R06528, EC 3.5.1.23). Catalysed by neutral ceramidase: TOL5_34610.
- Sulfatide => Galactosylceramide. Sulfatide + H2O <=> Galactosylceramide + Sulfate (R04856, EC 3.1.6.1). Catalysed by arylsulfatase: TOL5_31290.
